One subsystem of Path2Models BMID000000142494, a genome-scale metabolic model of Neisseria meningitidis serogroup B (strain M01-240355): 15 reactions and 12 genes.
The model assigns no subsystems; reactions are grouped by the KEGG pathway of their KEGG reaction, so a group may be only a fragment of its pathway. Arrows are two-way because the pipeline did not curate directions.

reaction | equation | compartment | EC | gene rule | PMID
7,8-Diaminononanoate:carbon-dioxide cyclo-ligase | 3 H(+) + dethiobiotin(1-) + ADP + phosphate <=> 7,8-diaminononanoate cation + CO(2) + ATP | intracellular | 6.3.3.3 | NMBM01240355_0734 | -
6-Carboxyhexanoyl-CoA:L-alanine C-carboxyhexanoyltransferase (decarboxylating) | H(+) + L-alanine zwitterion + pimeloyl-CoA(5-) <=> 8-amino-7-oxononanoic acid zwitterion + CoA + CO(2) | intracellular | 2.3.1.47 | NMBM01240355_0480 | -
S-Adenosyl-L-methionine:8-amino-7-oxononanoate aminotransferase | 8-amino-7-oxononanoic acid zwitterion + S-adenosyl-L-methionine <=> 7,8-diaminononanoate cation + S-adenosyl-4-methylthio-2-oxobutanoate | intracellular | 2.6.1.62 | NMBM01240355_0733 | -
RXN-11484.c | 8-amino-7-oxononanoic acid zwitterion + CO(2) + holo-[acyl-carrier protein] <=> Pimelyl-[acyl-carrier protein] + L-alanine zwitterion | intracellular | 2.3.1.47 | NMBM01240355_0480 | -
pimelyl-[acyl-carrier protein] methyl ester hydrolase | Pimelyl-[acyl-carrier protein] + methanol <=> Pimelyl-[acyl-carrier protein] methyl ester + H2O | intracellular | 3.1.1.85 | NMBM01240355_0274 or NMBM01240355_0481 | -
pimelyl-[acyl-carrier protein]-methyl-ester:NADP+ oxidoreductase | H(+) + NADPH + Enoylpimeloyl-[acp] methyl ester <=> Pimelyl-[acyl-carrier protein] methyl ester + NADP(+) | intracellular | 1.3.1.10 | NMBM01240355_0346 | -
3-hydroxyglutaryl-[acp]-methyl-ester:NADP+ oxidoreductase | H(+) + NADPH + 3-Ketoglutaryl-[acp] methyl ester <=> NADP(+) + 3-Hydroxyglutaryl-[acp] methyl ester | intracellular | 1.1.1.100 | NMBM01240355_1849 | -
3-hydroxyglutaryl-[acp]-methyl-ester hydro-lyase | H2O + Enoylglutaryl-[acp] methyl ester <=> 3-Hydroxyglutaryl-[acp] methyl ester | intracellular | 4.2.1.59 | NMBM01240355_0182 | -
glutaryl-[acp]-methyl-ester:NADP+ oxidoreductase | H(+) + NADPH + Enoylglutaryl-[acp] methyl ester <=> NADP(+) + Glutaryl-[acp] methyl ester | intracellular | 1.3.1.10 | NMBM01240355_0346 | -
glutaryl-[acp]-methyl-ester:malonyl-[acyl-carrier protein] C-acyltransferase (decarboxylating) | CO(2) + holo-[acyl-carrier protein] + 3-Ketopimeloyl-[acp] methyl ester <=> carboxyacetyl-[acyl-carrier protein] + Glutaryl-[acp] methyl ester | intracellular | 2.3.1.179, 2.3.1.41 | NMBM01240355_0227 or NMBM01240355_1626 | -
S-adenosyl-L-methionine:malonyl-CoA O-methyltransferase | H(+) + S-adenosyl-L-homocysteine + Malonyl-[acp] methyl ester <=> S-adenosyl-L-methionine + carboxyacetyl-[acyl-carrier protein] | intracellular | 2.1.1.197 | NMBM01240355_0482 | -
dethiobiotin:sulfur sulfurtransferase | 2 H(+) + dethiobiotin(1-) + 2 S-adenosyl-L-methionine + 2 e(-) + a sulfur acceptor <=> biotin + 2 5'-deoxyadenosine + 2 L-methionine zwitterion | intracellular | 2.8.1.6 | NMBM01240355_1111 | -
malonyl-[acyl-carrier protein]-methyl-ester:malonyl-[acyl-carrier protein] C-acyltransferase | CO(2) + holo-[acyl-carrier protein] + 3-Ketoglutaryl-[acp] methyl ester <=> carboxyacetyl-[acyl-carrier protein] + Malonyl-[acp] methyl ester | intracellular | 2.3.1.179, 2.3.1.41 | NMBM01240355_0227 or NMBM01240355_1626 | -
3-hydroxypimeloyl-[acp]-methyl-ester:NADP+ oxidoreductase | H(+) + NADPH + 3-Ketopimeloyl-[acp] methyl ester <=> NADP(+) + 3-Hydroxypimeloyl-[acp] methyl ester | intracellular | 1.1.1.100 | NMBM01240355_1849 | -
3-hydroxypimeloyl-[acp]-methyl-ester hydro-lyase | H2O + Enoylpimeloyl-[acp] methyl ester <=> 3-Hydroxypimeloyl-[acp] methyl ester | intracellular | 4.2.1.59 | NMBM01240355_0182 | -

Genes: NMBM01240355_1111, NMBM01240355_0734, NMBM01240355_0733, NMBM01240355_0480, NMBM01240355_0274, NMBM01240355_0481, NMBM01240355_0482, NMBM01240355_1849, NMBM01240355_0182, NMBM01240355_0346, NMBM01240355_0227, NMBM01240355_1626

Subsystem: Biotin metabolism